One subsystem of SRR9274781.asm1 (Gibbons-Lab/2021_microbiome_course_data), a genome-scale metabolic model of an organism or community that the file does not name: 11 reactions and 7 genes.
The model file names no subsystems; reactions are grouped by the subsystem or pathway that their identifiers have in BiGG, VMH, KEGG or MetaCyc, so a group may be only a fragment of its pathway.

- DGDP + H+ + Phosphoenolpyruvate → DGTP + Pyruvate in the cytosol. DGTP:pyruvate 2-O-phosphotransferase, cytosol (EC 2.7.1.40), encoded by k141_116_273. Rhea 30791, 30792; KEGG R01858; MetaNetX MNXR95613.
- ATP + Reduced FMN → DATP + FMN C17H19N4O9P + H2O in the cytosol. ANTDR, encoded by k141_2487_38.
- ADP + ATP + 4 H+ → P1,P3-Bis(5-adenosyl) triphosphate + Diphosphate in the cytosol. AP3S, encoded by k141_398_15.
- H2O + P1,P3-Bis(5-adenosyl) triphosphate → ADP + AMP + 5 H+ in the cytosol. TPHAP, no gene assigned.
- Allantoate + H2O ⇌ (-)-Ureidoglycolate + Urea in the cytosol. ATAH_1, no gene assigned.
- ATP + Deoxyguanosine → ADP + DGMP + H+ in the cytosol. Deoxyguanosine kinase (EC 2.7.1.113, 2.7.1.145, 2.7.1.74), encoded by k141_2487_28. Rhea 19201, 19202; KEGG R01967; MetaNetX MNXR97323.
- ATP + GTP + 6 H+ → AMP + PppGpp in the cytosol. GDPDPKE, encoded by k141_3257_231.
- H2O + PppGpp → GTP + 7 H+ + Diphosphate in the cytosol. PPGPPDPE, encoded by k141_3257_231.
- ATP + IDP ⇌ ADP + ITP in the cytosol. Nucleoside diphosphate kinase  ATPIDP (EC 2.7.4.6), encoded by k141_2487_66 or k141_2842_13. Rhea 30347, 30348; KEGG R00722; MetaNetX MNXR101941.
- Reduced FMN + GTP → DGTP + FMN C17H19N4O9P + H2O in the cytosol. RNTR2_2, encoded by k141_2487_38.
- DADP + H+ + Phosphoenolpyruvate → DATP + Pyruvate in the cytosol. DATP:pyruvate O2-phosphotransferase Purine metabolism EC:2.7.1.40, encoded by k141_116_273. Rhea 30727, 30728; KEGG R01138; MetaNetX MNXR97145.

Subsystem: Purine metabolism